Nucleotide Metabolism in an organism or community that the file does not name
Subsystem of lane122s000601_bin.1.o (franciscozorrilla/soil_auxo), a genome-scale metabolic model of an organism or community that the file does not name. It holds 4 reactions and 3 genes.
The model file names no subsystems; reactions are grouped by the subsystem or pathway that their identifiers have in BiGG, VMH, KEGG or MetaCyc, so a group may be only a fragment of its pathway.

1. Adenylate kinase (Inorganic triphosphate) (ADK2), EC 2.7.4.3
   AMP + Inorganic triphosphate <=> ADP + Diphosphate  (cytosol)
   Genes: k141_387806_flag_1_multi_3_0000_len_3594_5

2. CTP synthase  NH3 (CTPS1), EC 6.3.4.2
   ATP + Ammonium + UTP => ADP + CTP + 2 H+ + Phosphate  (cytosol)
   Genes: k141_630127_flag_1_multi_3_0000_len_4263_3

3. 5-Methylcytosine aminohydrolase (MCSNAH), EC 3.5.4.1
   5-Methylcytosine + H2O + H+ => Ammonium + Thymine  (cytosol)
   Genes: k141_371469_flag_1_multi_3_0000_len_1501_2

4. Aspartate carbamoyltransferase (ASPCT_2)
   L-Aspartate + Carbamoyl phosphate => N-Carbamoyl-L-aspartate + H+ + Phosphate  (cytosol)